TCA cycle IV (2-oxoglutarate decarboxylase) in Bacteroides caecimuris
Subsystem of I48 (AGStecher/OMM12-Resource), a genome-scale metabolic model of Bacteroides caecimuris. It holds 26 reactions and 9 genes.

1. (S)-malate:NAD+ oxidoreductase (rxn00248_c0), EC 1.1.1.37
   NAD + L-Malate <-> H+ + NADH + Oxaloacetate  (cytosol)
   Genes: QQR18747_1

2. acetyl-CoA:oxaloacetate C-acetyltransferase (thioester-hydrolysing) (rxn00256_c0), EC 2.3.3.3, 2.3.3.16, 2.3.3.1, 4.1.3.7
   H2O + Acetyl-CoA + Oxaloacetate -> H+ + CoA + Citrate  (cytosol)
   Genes: QQR16643_1

3. citrate hydroxymutase (rxn00973_c0), EC 4.2.1.3, 4.2.1.4
   Citrate <-> Isocitrate  (cytosol)
   Genes: QQR16641_1

4. Isocitrate:NADP+ oxidoreductase (decarboxylating) (rxn00198_c0), EC 1.1.1.42
   NADP + Isocitrate -> CO2 + 2-Oxoglutarate + NADPH  (cytosol)
   Genes: QQR16642_1

5. 2-Oxoglutarate carboxy-lyase (rxn00203_c0), EC 4.1.1.71
   H+ + 2-Oxoglutarate -> CO2 + 4-Oxobutanoate  (cytosol)
   Genes: QQR16636_1

6. menaquinone biosynthesis protein-related (rxn04675_c0), EC 4.1.1.71
   H+ + 2-Oxoglutarate + Isochorismate -> CO2 + Pyruvate + SHCHC  (cytosol)
   Genes: QQR16636_1

7. Isocitrate:NADP+ oxidoreductase (decarboxylating) (rxn01387_c0), EC 1.1.1.42
   NADP + Isocitrate <-> H+ + NADPH + Oxalosuccinate  (cytosol)
   Genes: QQR16642_1

8. oxalosuccinate carboxy-lyase (2-oxoglutarate-forming) (rxn00199_c0), EC 1.1.1.42
   H+ + Oxalosuccinate -> CO2 + 2-Oxoglutarate  (cytosol)
   Genes: QQR16642_1

9. Isocitrate:NADP+ oxidoreductase (rxn15278_c0), EC 1.1.1.42
   NADP + D-threo-Isocitric acid <-> H+ + NADPH + Oxalosuccinate  (cytosol)
   Genes: QQR16642_1

10. Isocitrate:NADP+ oxidoreductase (rxn15279_c0), EC 1.1.1.42
   NADP + D-erythro-Isocitric acid <-> H+ + NADPH + Oxalosuccinate  (cytosol)
   Genes: QQR16642_1

11. isocitrate hydro-lyase (cis-aconitate-forming) (rxn01388_c0), EC 4.2.1.3, 4.2.1.4
   Isocitrate <-> H2O + cis-Aconitate  (cytosol)
   Genes: QQR16641_1

12. citrate hydro-lyase (cis-aconitate-forming) (rxn00974_c0), EC 4.2.1.3, 4.2.1.4
   Citrate <-> H2O + cis-Aconitate  (cytosol)
   Genes: QQR16641_1

13. isocitrate hydro-lyase (cis-aconitate-forming) (rxn15280_c0), EC 4.2.1.3, 4.2.1.4
   D-threo-Isocitric acid <-> H2O + cis-Aconitate  (cytosol)
   Genes: QQR16641_1

14. isocitrate hydro-lyase (cis-aconitate-forming) (rxn15281_c0), EC 4.2.1.3, 4.2.1.4
   D-erythro-Isocitric acid <-> H2O + cis-Aconitate  (cytosol)
   Genes: QQR16641_1

15. citrate hydroxymutase (rxn15171_c0), EC 4.2.1.3, 4.2.1.4
   Citrate <-> D-threo-Isocitric acid  (cytosol)
   Genes: QQR16641_1

16. Isocitrate:NADP+ oxidoreductase (decarboxylating) (rxn15022_c0), EC 1.1.1.42
   NADP + D-threo-Isocitric acid -> CO2 + 2-Oxoglutarate + NADPH  (cytosol)
   Genes: QQR16642_1

17. citrate hydroxymutase (rxn15172_c0), EC 4.2.1.3, 4.2.1.4
   Citrate <-> D-erythro-Isocitric acid  (cytosol)
   Genes: QQR16641_1

18. Isocitrate:NADP+ oxidoreductase (decarboxylating) (rxn15023_c0), EC 1.1.1.42
   NADP + D-erythro-Isocitric acid -> CO2 + 2-Oxoglutarate + NADPH  (cytosol)
   Genes: QQR16642_1

19. alpha-ketoglutarate decarboxylase (rxn00442_c0), EC 4.1.1.71
   CO2 + Succinatesemialdehyde-thiamindiphosphateanion -> H+ + TPP + 2-Oxoglutarate  (cytosol)
   Genes: QQR16636_1

20. (S)-malate hydro-lyase (fumarate-forming) (rxn00799_c0), EC 4.2.1.2
   L-Malate <-> H2O + Fumarate  (cytosol)
   Genes: QQR16498_1

21. fumarate reductase (rxn08527_c0), EC 1.3.5.1
   Fumarate + Menaquinol 8 -> Succinate + Menaquinone 8  (cytosol)
   Genes: (QQR15814_1 or QQR15897_1) and QQR15896_1

22. fumarate reductase complex (i.e. FRD, involved in anaerobic respiration, repressed in aerobic respiration) (rxn09272_c0), EC 1.3.5.1
   Succinate + Ubiquinone-8 -> Fumarate + Ubiquinol-8  (cytosol)
   Genes: QQR15814_1 or QQR15897_1

23. fumarate reductase (rxn08528_c0), EC 1.3.5.1
   Fumarate + 2-Demethylmenaquinol 8 -> Succinate + 2-Demethylmenaquinone 8  (cytosol)
   Genes: (QQR15814_1 or QQR15897_1) and QQR15896_1

24. Succinic dehydrogenase (rxn09417_c0), EC 1.3.5.1
   Succinate + Ubiquinone-6 -> Fumarate + Ubiquinol-6  (cytosol)
   Genes: QQR15814_1 or QQR15897_1

25. succinate dehydrogenase (menaquinol 7:0 proton) (rxn13706_c0), EC 1.3.5.1
   Fumarate [cytosol] + mql7 [extracellular space] <-> Succinate [cytosol] + Menaquinone 7 [extracellular space]
   Genes: (QQR15814_1 or QQR15897_1) and QQR15896_1

26. succinate dehydrogenase (methylmenaquinol 7: 0proton) (rxn13707_c0), EC 1.3.5.1
   Fumarate [cytosol] + methymenaquinol 7 [extracellular space] -> Succinate [cytosol] + methylmenaquinone 7 [extracellular space]
   Genes: (QQR15814_1 or QQR15897_1) and QQR15896_1

Genes: QQR16642_1, QQR16636_1, QQR18747_1, QQR16643_1, QQR16498_1, QQR16641_1, QQR15814_1, QQR15897_1, QQR15896_1